One subsystem of Lahtvee2016 - Automatically generated model for S. cerevisiae - temp38_3 (BioModels MODEL1511100030), a genome-scale metabolic model of Saccharomyces cerevisiae: 4 reactions.

1. Isocitrate lyase, EC 4.1.3.1
   isocitrate → glyoxylate + succinate  (cytosol)

2. Malate synthase 2, glyoxysomal, EC 2.3.3.9
   acetyl-CoA + glyoxylate + H2O → CoA + malate  (cytosol)

3. Pyruvate carboxylase 1, EC 6.4.1.1
   ATP + pyruvate + CO2 + H2O → ADP + oxaloacetate + phosphate  (cytosol)

4. NAD-dependent malic enzyme, mitochondrial, EC 1.1.1.38
   NADP(+) + malate → NADPH + pyruvate + CO2  (mitochondria)

Subsystem: Anaplerotic reactions